CLasYCPsy_M14 (cristalzucsd/Liberibacter): Fatty Acid Biosynthesis
Organism: an organism or community that the file does not name
57 reactions and 23 genes.

- ATP + Acetyl-CoA + Bicarbonate ⇌ H+ + ADP + Phosphate + Malonyl CoA in the unknownCompartment1. Acetyl-CoA carboxylase (EC 6.4.1.2), encoded by VBICanLib130745_0420 and VBICanLib130745_0160 and VBICanLib130745_0661 and VBICanLib130745_0161.
- Acyl carrier protein + Malonyl CoA ⇌ Coenzyme A + Malonyl-[acyl-carrier protein] in the unknownCompartment1. Malonyl-CoA-ACP transacylase (EC 2.3.1.-, 2.3.1.0, 2.3.1.39), encoded by VBICanLib130745_0717.
- H+ + Octanoyl-ACP (n-C8:0ACP) + Malonyl-[acyl-carrier protein] → CO2 + Acyl carrier protein + 3-Oxodecanoyl-[acyl-carrier protein] in the unknownCompartment1. 3-oxoacyl-[acyl-carrier-protein] synthase (n-C10:0) (EC 2.3.1.86), encoded by VBICanLib130745_0378 or VBICanLib130745_0720.
- Nicotinamide adenine dinucleotide phosphate - reduced + H+ + 3-Oxodecanoyl-[acyl-carrier protein] ⇌ Nicotinamide adenine dinucleotide phosphate + (R)-3-Hydroxydecanoyl-[acyl-carrier protein] in the unknownCompartment1. 3-oxoacyl-[acyl-carrier-protein] reductase (n-C10:0) (EC 1.1.1.100, 2.3.1.-, 2.3.1.85), encoded by VBICanLib130745_0718.
- (R)-3-Hydroxydecanoyl-[acyl-carrier protein] → Trans-Dec-2-enoyl-[acyl-carrier protein] + H2O in the unknownCompartment1. 3-hydroxyacyl-[acyl-carrier-protein] dehydratase (n-C10:0) (EC 2.3.1.-, 2.3.1.85, 2.3.1.86), encoded by VBICanLib130745_0377 or VBICanLib130745_0471.
- Nicotinamide adenine dinucleotide phosphate - reduced + H+ + Trans-Dec-2-enoyl-[acyl-carrier protein] → Nicotinamide adenine dinucleotide phosphate + Decanoyl-ACP (n-C10:0ACP) in the unknownCompartment1. Enoyl-[acyl-carrier-protein] reductase (NADPH) (n-C10:0) (EC 2.3.1.86), encoded by VBICanLib130745_0379 or VBICanLib130745_1123.
- H+ + Malonyl-[acyl-carrier protein] + Decanoyl-ACP (n-C10:0ACP) → CO2 + Acyl carrier protein + 3-Oxododecanoyl-[acyl-carrier protein] in the unknownCompartment1. 3-oxoacyl-[acyl-carrier-protein] synthase (n-C12:0) (EC 2.3.1.86), encoded by VBICanLib130745_0378 or VBICanLib130745_0720.
- Nicotinamide adenine dinucleotide phosphate - reduced + H+ + 3-Oxododecanoyl-[acyl-carrier protein] ⇌ Nicotinamide adenine dinucleotide phosphate + (R)-3-Hydroxydodecanoyl-[acyl-carrier protein] in the unknownCompartment1. 3-oxoacyl-[acyl-carrier-protein] reductase (n-C12:0) (EC 1.1.1.100, 2.3.1.-, 2.3.1.85), encoded by VBICanLib130745_0718.
- (R)-3-Hydroxydodecanoyl-[acyl-carrier protein] → H2O + Trans-Dodec-2-enoyl-[acyl-carrier protein] in the unknownCompartment1. 3-hydroxyacyl-[acyl-carrier-protein] dehydratase (n-C12:0) (EC 2.3.1.-, 2.3.1.85, 2.3.1.86), encoded by VBICanLib130745_0377 or VBICanLib130745_0471.
- Nicotinamide adenine dinucleotide phosphate - reduced + H+ + Trans-Dodec-2-enoyl-[acyl-carrier protein] → Nicotinamide adenine dinucleotide phosphate + Dodecanoyl-ACP (n-C12:0ACP) in the unknownCompartment1. Enoyl-[acyl-carrier-protein] reductase (NADPH) (n-C12:0) (EC 2.3.1.86), encoded by VBICanLib130745_1123 or VBICanLib130745_0379 or VBICanLib130745_0718.
- H+ + Malonyl-[acyl-carrier protein] + Dodecanoyl-ACP (n-C12:0ACP) → CO2 + Acyl carrier protein + 3-Oxotetradecanoyl-[acyl-carrier protein] in the unknownCompartment1. 3-oxoacyl-[acyl-carrier-protein] synthase (n-C14:0) (EC 2.3.1.86), encoded by VBICanLib130745_0378 or VBICanLib130745_0720.
- Nicotinamide adenine dinucleotide phosphate - reduced + H+ + 3-Oxotetradecanoyl-[acyl-carrier protein] ⇌ Nicotinamide adenine dinucleotide phosphate + (R)-3-Hydroxytetradecanoyl-[acyl-carrier protein] in the unknownCompartment1. 3-oxoacyl-[acyl-carrier-protein] reductase (n-C14:0) (EC 1.1.1.100, 2.3.1.-, 2.3.1.85), encoded by VBICanLib130745_0718.
- (R)-3-Hydroxytetradecanoyl-[acyl-carrier protein] → H2O + Trans-Tetradec-2-enoyl-[acyl-carrier protein] in the unknownCompartment1. 3-hydroxyacyl-[acyl-carrier-protein] dehydratase (n-C14:0) (EC 2.3.1.-, 2.3.1.85, 2.3.1.86), encoded by VBICanLib130745_0377 or VBICanLib130745_0471.
- Nicotinamide adenine dinucleotide phosphate - reduced + H+ + Trans-Tetradec-2-enoyl-[acyl-carrier protein] → Nicotinamide adenine dinucleotide phosphate + Myristoyl-ACP (n-C14:0ACP) in the unknownCompartment1. Enoyl-[acyl-carrier-protein] reductase (NADPH) (n-C14:0) (EC 2.3.1.86), encoded by VBICanLib130745_0081.
- H+ + Malonyl-[acyl-carrier protein] + Myristoyl-ACP (n-C14:0ACP) → CO2 + Acyl carrier protein + 3-Oxohexadecanoyl-[acyl-carrier protein] in the unknownCompartment1. 3-oxoacyl-[acyl-carrier-protein] synthase (n-C16:0) (EC 2.3.1.86), encoded by VBICanLib130745_0378 or VBICanLib130745_0720.
- Nicotinamide adenine dinucleotide phosphate - reduced + H+ + 3-Oxohexadecanoyl-[acyl-carrier protein] ⇌ Nicotinamide adenine dinucleotide phosphate + R-3-hydroxypalmitoyl-[acyl-carrier protein] in the unknownCompartment1. 3-oxoacyl-[acyl-carrier-protein] reductase (n-C16:0) (EC 1.1.1.100, 2.3.1.-, 2.3.1.85), encoded by VBICanLib130745_0718.
- R-3-hydroxypalmitoyl-[acyl-carrier protein] → H2O + Trans-Hexadec-2-enoyl-[acyl-carrier protein] in the unknownCompartment1. 3-hydroxyacyl-[acyl-carrier-protein] dehydratase (n-C16:0) (EC 2.3.1.-, 2.3.1.85, 2.3.1.86), encoded by VBICanLib130745_0377 or VBICanLib130745_0471.
- Nicotinamide adenine dinucleotide phosphate - reduced + H+ + Trans-Hexadec-2-enoyl-[acyl-carrier protein] → Nicotinamide adenine dinucleotide phosphate + Palmitoyl-ACP (n-C16:0ACP) in the unknownCompartment1. Enoyl-[acyl-carrier-protein] reductase (NADPH) (n-C16:0) (EC 1.3.1.10), encoded by VBICanLib130745_0379 or VBICanLib130745_1123.
- H+ + Malonyl-[acyl-carrier protein] + Palmitoyl-ACP (n-C16:0ACP) → CO2 + Acyl carrier protein + 3-Oxooctadecanoyl-[acyl-carrier protein] in the unknownCompartment1. 3-oxoacyl-[acyl-carrier-protein] synthase (n-C18:0) (EC 2.3.1.41), encoded by VBICanLib130745_0720 or VBICanLib130745_0378.
- Nicotinamide adenine dinucleotide phosphate - reduced + H+ + 3-Oxooctadecanoyl-[acyl-carrier protein] ⇌ Nicotinamide adenine dinucleotide phosphate + (R)-3-Hydroxyoctadecanoyl-[acyl-carrier protein] in the unknownCompartment1. 3-oxoacyl-[acyl-carrier-protein] reductase (n-C18:0) (EC 1.1.1.100), encoded by VBICanLib130745_0718.
- (R)-3-Hydroxyoctadecanoyl-[acyl-carrier protein] → H2O + Trans-octadec-2-enoyl-[acyl-carrier protein] in the unknownCompartment1. 3-hydroxyacyl-[acyl-carrier-protein] dehydratase (n-C18:0) (EC 2.3.1.-, 4.2.1.-, 4.2.1.61), encoded by VBICanLib130745_0377 or VBICanLib130745_0471.
- Nicotinamide adenine dinucleotide phosphate - reduced + H+ + Trans-octadec-2-enoyl-[acyl-carrier protein] → Nicotinamide adenine dinucleotide phosphate + Octadecanoyl-ACP (n-C18:0ACP) in the unknownCompartment1. Enoyl-[acyl-carrier-protein] reductase (NADPH) (n-C18:0) (EC 1.3.1.10), encoded by VBICanLib130745_0379 or VBICanLib130745_1123.
- Acyl carrier protein + Acetyl-CoA ⇌ Coenzyme A + Acetyl-ACP in the unknownCompartment1. Acetyl-CoA ACP transacylase (EC 2.3.1.-, 2.3.1.179, 2.3.1.180), encoded by VBICanLib130745_0719 and VBICanLib130745_0753.
- H+ + Malonyl-[acyl-carrier protein] + Acetyl-ACP → CO2 + Acyl carrier protein + Acetoacetyl-ACP in the unknownCompartment1. Beta-ketoacyl-ACP synthase (EC 2.3.1.-, 2.3.1.179, 2.3.1.180), encoded by VBICanLib130745_0378.
- Nicotinamide adenine dinucleotide phosphate - reduced + H+ + Acetoacetyl-ACP ⇌ Nicotinamide adenine dinucleotide phosphate + (3R)-3-Hydroxyacyl-[acyl-carrier protein] in the unknownCompartment1. 3-oxoacyl-[acyl-carrier-protein] reductase (n-C4:0) (EC 1.1.1.100), encoded by VBICanLib130745_0718.
- (3R)-3-Hydroxyacyl-[acyl-carrier protein] → H2O + But-2-enoyl-[acyl-carrier protein] in the unknownCompartment1. 3-hydroxyacyl-[acyl-carrier-protein] dehydratase (n-C4:0) (EC 4.2.1.58), encoded by VBICanLib130745_0377 or VBICanLib130745_0471.
- Nicotinamide adenine dinucleotide phosphate - reduced + H+ + But-2-enoyl-[acyl-carrier protein] → Nicotinamide adenine dinucleotide phosphate + Butyryl-ACP (n-C4:0ACP) in the unknownCompartment1. Enoyl-[acyl-carrier-protein] reductase (NADPH) (n-C4:0) (EC 2.3.1.86), encoded by VBICanLib130745_0379 or VBICanLib130745_1123.
- H+ + Malonyl-[acyl-carrier protein] + Butyryl-ACP (n-C4:0ACP) → CO2 + Acyl carrier protein + 3-Oxohexanoyl-[acyl-carrier protein] in the unknownCompartment1. 3-oxoacyl-[acyl-carrier-protein] synthase (n-C6:0) (EC 2.3.1.86), encoded by VBICanLib130745_0378 or VBICanLib130745_0720.
- Nicotinamide adenine dinucleotide phosphate - reduced + H+ + 3-Oxohexanoyl-[acyl-carrier protein] ⇌ Nicotinamide adenine dinucleotide phosphate + (R)-3-Hydroxyhexanoyl-[acyl-carrier protein] in the unknownCompartment1. 3-oxoacyl-[acyl-carrier-protein] reductase (n-C6:0) (EC 1.1.1.100, 2.3.1.-, 2.3.1.85), encoded by VBICanLib130745_0718.
- (R)-3-Hydroxyhexanoyl-[acyl-carrier protein] → H2O + Trans-Hex-2-enoyl-[acyl-carrier protein] in the unknownCompartment1. 3-hydroxyacyl-[acyl-carrier-protein] dehydratase (n-C6:0) (EC 2.3.1.-, 2.3.1.85, 2.3.1.86), encoded by VBICanLib130745_0377 or VBICanLib130745_0471.
- Nicotinamide adenine dinucleotide phosphate - reduced + H+ + Trans-Hex-2-enoyl-[acyl-carrier protein] → Nicotinamide adenine dinucleotide phosphate + Hexanoyl-ACP (n-C6:0ACP) in the unknownCompartment1. Enoyl-[acyl-carrier-protein] reductase (NADPH) (n-C6:0) (EC 2.3.1.86), encoded by VBICanLib130745_0392 and VBICanLib130745_0391 and VBICanLib130745_0389 and VBICanLib130745_0390.
- H+ + Malonyl-[acyl-carrier protein] + Hexanoyl-ACP (n-C6:0ACP) → CO2 + Acyl carrier protein + 3-Oxooctanoyl-[acyl-carrier protein] in the unknownCompartment1. 3-oxoacyl-[acyl-carrier-protein] synthase (n-C8:0) (EC 2.3.1.86), encoded by VBICanLib130745_0378 or VBICanLib130745_0720.
- Nicotinamide adenine dinucleotide phosphate - reduced + H+ + 3-Oxooctanoyl-[acyl-carrier protein] ⇌ Nicotinamide adenine dinucleotide phosphate + (R)-3-Hydroxyoctanoyl-[acyl-carrier protein] in the unknownCompartment1. 3-oxoacyl-[acyl-carrier-protein] reductase (n-C8:0) (EC 1.1.1.100, 2.3.1.-, 2.3.1.85), encoded by VBICanLib130745_0718.
- (R)-3-Hydroxyoctanoyl-[acyl-carrier protein] → H2O + Trans-Oct-2-enoyl-[acyl-carrier protein] in the unknownCompartment1. 3-hydroxyacyl-[acyl-carrier-protein] dehydratase (n-C8:0) (EC 2.3.1.-, 2.3.1.85, 2.3.1.86), encoded by VBICanLib130745_0377 or VBICanLib130745_0471.
- Nicotinamide adenine dinucleotide phosphate - reduced + H+ + Trans-Oct-2-enoyl-[acyl-carrier protein] → Nicotinamide adenine dinucleotide phosphate + Octanoyl-ACP (n-C8:0ACP) in the unknownCompartment1. Enoyl-[acyl-carrier-protein] reductase (NADPH) (n-C8:0) (EC 2.3.1.86), encoded by VBICanLib130745_0243 and VBICanLib130745_0244.
- Trans-Dec-2-enoyl-[acyl-carrier protein] ⇌ Cis-dec-3-enoyl-[acyl-carrier protein] (n-C10:1) in the unknownCompartment1. Trans-2-decenoyl-ACP isomerase, encoded by VBICanLib130745_0377.
- H+ + Malonyl-[acyl-carrier protein] + Cis-dec-3-enoyl-[acyl-carrier protein] (n-C10:1) → CO2 + Acyl carrier protein + 3-oxo-cis-dodec-5-enoyl-[acyl-carrier protein] in the unknownCompartment1. 3-oxoacyl-[acyl-carrier-protein] synthase (n-C12:1) (EC 2.3.1.41), encoded by VBICanLib130745_0378 or VBICanLib130745_0720.
- Nicotinamide adenine dinucleotide phosphate - reduced + H+ + 3-oxo-cis-dodec-5-enoyl-[acyl-carrier protein] → Nicotinamide adenine dinucleotide phosphate + (R)-3-hydroxy-cis-dodec-5-enoyl-[acyl-carrier protein] in the unknownCompartment1. 3-oxoacyl-[acyl-carrier-protein] reductase (n-C12:1) (EC 1.1.1.100), encoded by VBICanLib130745_0718.
- (R)-3-hydroxy-cis-dodec-5-enoyl-[acyl-carrier protein] → H2O + Trans-3-cis-5-dodecenoyl-[acyl-carrier protein] in the unknownCompartment1. 3-hydroxyacyl-[acyl-carrier-protein] dehydratase (n-C12:1) (EC 4.2.1.61), encoded by VBICanLib130745_0377 or VBICanLib130745_0471.
- Nicotinamide adenine dinucleotide phosphate - reduced + H+ + Trans-3-cis-5-dodecenoyl-[acyl-carrier protein] → Nicotinamide adenine dinucleotide phosphate + Cis-dodec-5-enoyl-[acyl-carrier protein] (n-C12:1) in the unknownCompartment1. Enoyl-[acyl-carrier-protein] reductase (NADPH) (n-C12:1) (EC 1.3.1.10), encoded by VBICanLib130745_0244 and VBICanLib130745_0243.
- H+ + Malonyl-[acyl-carrier protein] + Cis-dodec-5-enoyl-[acyl-carrier protein] (n-C12:1) → CO2 + Acyl carrier protein + 3-oxo-cis-myristol-7-eoyl-[acyl-carrier protein] in the unknownCompartment1. 3-oxoacyl-[acyl-carrier-protein] synthase (n-C14:1) (EC 2.3.1.41), encoded by VBICanLib130745_0378 or VBICanLib130745_0720.
- Nicotinamide adenine dinucleotide phosphate - reduced + H+ + 3-oxo-cis-myristol-7-eoyl-[acyl-carrier protein] → Nicotinamide adenine dinucleotide phosphate + (R)-3-hydroxy-cis-myristol-7-eoyl-[acyl-carrier protein] in the unknownCompartment1. 3-oxoacyl-[acyl-carrier-protein] reductase (n-C14:1) (EC 1.1.1.100), encoded by VBICanLib130745_0718.
- (R)-3-hydroxy-cis-myristol-7-eoyl-[acyl-carrier protein] → H2O + Trans-3-cis-7-myristoleoyl-[acyl-carrier protein] in the unknownCompartment1. 3-hydroxyacyl-[acyl-carrier-protein] dehydratase (n-C14:1) (EC 4.2.1.61), encoded by VBICanLib130745_0377 or VBICanLib130745_0471.
- Nicotinamide adenine dinucleotide phosphate - reduced + H+ + Trans-3-cis-7-myristoleoyl-[acyl-carrier protein] → Nicotinamide adenine dinucleotide phosphate + Cis-tetradec-7-enoyl-[acyl-carrier protein] (n-C14:1) in the unknownCompartment1. Enoyl-[acyl-carrier-protein] reductase (NADPH) (n-C14:1) (EC 1.3.1.10), encoded by VBICanLib130745_0745.
- H+ + Malonyl-[acyl-carrier protein] + Cis-tetradec-7-enoyl-[acyl-carrier protein] (n-C14:1) → CO2 + Acyl carrier protein + 3-oxo-cis-palm-9-eoyl-[acyl-carrier protein] in the unknownCompartment1. 3-oxoacyl-[acyl-carrier-protein] synthase (n-C16:1) (EC 2.3.1.41), encoded by VBICanLib130745_0378 or VBICanLib130745_0720.
- Nicotinamide adenine dinucleotide phosphate - reduced + H+ + 3-oxo-cis-palm-9-eoyl-[acyl-carrier protein] → Nicotinamide adenine dinucleotide phosphate + (R)-3-hydroxy-cis-palm-9-eoyl-[acyl-carrier protein] in the unknownCompartment1. 3-oxoacyl-[acyl-carrier-protein] reductase (n-C16:1) (EC 1.1.1.100), encoded by VBICanLib130745_0718.
- (R)-3-hydroxy-cis-palm-9-eoyl-[acyl-carrier protein] → H2O + Trans-3-cis-9-palmitoleoyl-[acyl-carrier protein] in the unknownCompartment1. 3-hydroxyacyl-[acyl-carrier-protein] dehydratase (n-C16:1) (EC 4.2.1.61), encoded by VBICanLib130745_0377 or VBICanLib130745_0471.
- Nicotinamide adenine dinucleotide phosphate - reduced + H+ + Trans-3-cis-9-palmitoleoyl-[acyl-carrier protein] → Nicotinamide adenine dinucleotide phosphate + Cis-hexadec-9-enoyl-[acyl-carrier protein] (n-C16:1) in the unknownCompartment1. Enoyl-[acyl-carrier-protein] reductase (NADPH) (n-C16:1) (EC 1.3.1.10), encoded by (VBICanLib130745_0541 and VBICanLib130745_0244) or VBICanLib130745_0243.
- H+ + Malonyl-[acyl-carrier protein] + Cis-hexadec-9-enoyl-[acyl-carrier protein] (n-C16:1) → CO2 + Acyl carrier protein + 3-oxo-cis-vacc-11-enoyl-[acyl-carrier protein] in the unknownCompartment1. 3-oxoacyl-[acyl-carrier-protein] synthase (n-C18:1) (EC 2.3.1.179), encoded by VBICanLib130745_0720 or VBICanLib130745_0378.
- Nicotinamide adenine dinucleotide phosphate - reduced + H+ + 3-oxo-cis-vacc-11-enoyl-[acyl-carrier protein] → Nicotinamide adenine dinucleotide phosphate + (R)-3-hydroxy-cis-vacc-11-enoyl-[acyl-carrier protein] in the unknownCompartment1. 3-oxoacyl-[acyl-carrier-protein] reductase (n-C18:1) (EC 1.1.1.100), encoded by VBICanLib130745_0718.
- (R)-3-hydroxy-cis-vacc-11-enoyl-[acyl-carrier protein] → H2O + Trans-3-cis-11-vacceoyl-[acyl-carrier protein] in the unknownCompartment1. 3-hydroxyacyl-[acyl-carrier-protein] dehydratase (n-C18:1) (EC 4.2.1.61), encoded by VBICanLib130745_0471 or VBICanLib130745_0377.
- Nicotinamide adenine dinucleotide phosphate - reduced + H+ + Trans-3-cis-11-vacceoyl-[acyl-carrier protein] → Nicotinamide adenine dinucleotide phosphate + Cis-octadec-11-enoyl-[acyl-carrier protein] (n-C18:1) in the unknownCompartment1. Enoyl-[acyl-carrier-protein] reductase (NADPH) (n-C18:1) (EC 1.3.1.10), encoded by VBICanLib130745_0379 or VBICanLib130745_1123.
- H+ + Malonyl-[acyl-carrier protein] → CO2 + Acetyl-ACP in the unknownCompartment1. Malonyl-ACP decarboxylase (EC 2.3.1, 4.1.1.87), encoded by VBICanLib130745_0378.
- Phosphatidylethanolamine (dihexadec-9enoyl, n-C16:1) + 2 S-Adenosyl-L-methionine → 2 H+ + Cyclopropane phosphatidylethanolamine (dihexadec-9,10-cyclo-anoyl, n-C16:0 cyclo) + 2 S-Adenosyl-L-homocysteine in the unknownCompartment1. Cyclopropane fatty acid synthase (Phosphatidylethanolamine, n-C16:0) (EC 2.1.1.79), no gene assigned.
- 2 S-Adenosyl-L-methionine + Phosphatidylglycerol (dihexadec-9-enoyl, n-C16:1) → 2 H+ + Cyclopropane phosphatidylglycerol (dihexadec-9,10-cyclo-anoyl, n-C16:0 cyclo) + 2 S-Adenosyl-L-homocysteine in the unknownCompartment1. Cyclopropane fatty acid synthase (Phosphatidylglycerol, n-C16:0) (EC 2.1.1.79), no gene assigned.
- Phosphatidylethanolamine (dioctadec-11-enoyl, n-C18:1) + 2 S-Adenosyl-L-methionine → 2 H+ + Cyclopropane phosphatidylethanolamine (dioctadec-11,12-cyclo-anoyl, n-C18:0 cyclo) + 2 S-Adenosyl-L-homocysteine in the unknownCompartment1. Cyclopropane fatty acid synthase (Phosphatidylethanolamine, n-C18:0) (EC 2.1.1.79), no gene assigned.
- 2 S-Adenosyl-L-methionine + Phosphatidylglycerol (dioctadec-11-enoyl, n-C18:1) → 2 H+ + Cyclopropane phosphatidylglycerol (dioctadec-11,12-cyclo-anoyl, n-C18:0 cyclo) + 2 S-Adenosyl-L-homocysteine in the unknownCompartment1. Cyclopropane fatty acid synthase (Phosphatidylglycerol, n-C18:0) (EC 2.1.1.79), no gene assigned.